One subsystem of AGORA2 Cutibacterium acnes C1, a genome-scale metabolic model of Cutibacterium acnes C1, version 2.01: 459 reactions and 114 genes (part 1 of 3).

- 1-hydroxy S-ibuprofen-glucuronide [extracellular space] => 1-hydroxy S-ibuprofen-glucuronide [cytosol]. Transport of D-Glucuronate (in),1-hydroxy S-ibuprofen-glucuronide, encoded by 1234380.3.2473_58.peg.
- 1-hydroxy S-ibuprofen [cytosol] => 1-hydroxy S-ibuprofen [extracellular space]. beta-glucuronidase reaction product export,1-hydroxy S-ibuprofen, no gene assigned.
- 1-OH-midazolam-glucuronide [extracellular space] => 1-OH-midazolam-glucuronide [cytosol]. transport of D-Glucuronate 1-OH-midazolam-glucuronide, encoded by 1234380.3.2473_58.peg.
- 1-OH-midazolam [cytosol] => 1-OH-midazolam [extracellular space]. beta-glucuronidase reaction product export 1-OH-midazolam, no gene assigned.
- 2-Demethylmenaquinone 8 [extracellular space] + ATP [cytosol] + H2O [cytosol] => 2-Demethylmenaquinone 8 [cytosol] + ADP [cytosol] + H+ [cytosol] + phosphate [cytosol]. 2-Demethylmenaquinone 8 uptake via ABC transporter, no gene assigned.
- 2-hydroxy-atorvastatin-acyl-glucuronide [extracellular space] => 2-hydroxy-atorvastatin-acyl-glucuronide [cytosol]. transport of D-Glucuronate 2-hydroxy-atorvastatin-acyl-glucuronide, encoded by 1234380.3.2473_58.peg.
- 2-hydroxy-atorvastatin-acid / ortho-hydroxy-atorvastatin acid [cytosol] => 2-hydroxy-atorvastatin-acid / ortho-hydroxy-atorvastatin acid [extracellular space]. beta-glucuronidase reaction product export 2-hydroxy-atorvastatin-acid / ortho-hydroxy-atorvastatin acid, no gene assigned.
- 2-hydroxy-atorvastatin-lactone-glucuronide [extracellular space] => 2-hydroxy-atorvastatin-lactone-glucuronide [cytosol]. transport of D-Glucuronate 2-hydroxy-atorvastatin-lactone-glucuronide, encoded by 1234380.3.2473_58.peg.
- 2-hydroxy-atorvastatin-lactone / ortho-hydroxy-atorvastatin lactone [cytosol] => 2-hydroxy-atorvastatin-lactone / ortho-hydroxy-atorvastatin lactone [extracellular space]. beta-glucuronidase reaction product export 2-hydroxy-atorvastatin-lactone / ortho-hydroxy-atorvastatin lactone, no gene assigned.
- 2-hydroxy S-ibuprofen-glucuronide [extracellular space] => 2-hydroxy S-ibuprofen-glucuronide [cytosol]. Transport of D-Glucuronate (in),2-hydroxy S-ibuprofen-glucuronide, encoded by 1234380.3.2473_58.peg.
- 2-hydroxy-S-ibuprofen [cytosol] => 2-hydroxy-S-ibuprofen [extracellular space]. beta-glucuronidase reaction product export,2-hydroxy-S-ibuprofen, no gene assigned.
- 2-Hydroxy Carbamazepine Glucuronide [extracellular space] => 2-Hydroxy Carbamazepine Glucuronide [cytosol]. transport of D-Glucuronate 2-Hydroxy Carbamazepine Glucuronide, encoded by 1234380.3.2473_58.peg.
- 2-Hydroxycarbamazepine [cytosol] => 2-Hydroxycarbamazepine [extracellular space]. beta-glucuronidase reaction product export 2-Hydroxycarbamazepine, no gene assigned.
- 2-Hydroxymetronidazole Glucuronide [extracellular space] => 2-Hydroxymetronidazole Glucuronide [cytosol]. transport of D-Glucuronate 2-Hydroxymetronidazole Glucuronide, encoded by 1234380.3.2473_58.peg.
- 2-Hydroxymetronidazole [cytosol] => 2-Hydroxymetronidazole [extracellular space]. beta-glucuronidase reaction product export 2-Hydroxymetronidazole, no gene assigned.
- 3-hydroxy S-ibuprofen-glucuronide [extracellular space] => 3-hydroxy S-ibuprofen-glucuronide [cytosol]. Transport of D-Glucuronate (in),3-hydroxy S-ibuprofen-glucuronide, encoded by 1234380.3.2473_58.peg.
- 3-hydroxy S-ibuprofen [cytosol] => 3-hydroxy S-ibuprofen [extracellular space]. beta-glucuronidase reaction product export,3-hydroxy S-ibuprofen, no gene assigned.
- 3-methoxy-acetaminophen [cytosol] => 3-methoxy-acetaminophen [extracellular space]. beta-glucuronidase reaction product export 3-methoxy-acetaminophen, no gene assigned.
- 3-Hydroxy Carbamazepine Glucuronide [extracellular space] => 3-Hydroxy Carbamazepine Glucuronide [cytosol]. transport of D-Glucuronate 3-Hydroxy Carbamazepine Glucuronide, encoded by 1234380.3.2473_58.peg.
- 3-Hydroxycarbamazepine [cytosol] => 3-Hydroxycarbamazepine [extracellular space]. beta-glucuronidase reaction product export 3-Hydroxycarbamazepine, no gene assigned.
- 3-Hydroxydesloratadine Glucuronide [extracellular space] => 3-Hydroxydesloratadine Glucuronide [cytosol]. transport of D-Glucuronate 3-Hydroxydesloratadine Glucuronide, encoded by 1234380.3.2473_58.peg.
- 3-Hydroxydesloratadine [cytosol] => 3-Hydroxydesloratadine [extracellular space]. beta-glucuronidase reaction product export 3-Hydroxydesloratadine, no gene assigned.
- 3-Hydroxy N-Desethylamiodarone Glucuronide (3-Hydroxy_MDEA_Glc) (M15) [extracellular space] => 3-Hydroxy N-Desethylamiodarone Glucuronide (3-Hydroxy_MDEA_Glc) (M15) [cytosol]. transport of D-Glucuronate 3-Hydroxy N-Desethylamiodarone Glucuronide (3-Hydroxy_MDEA_Glc) (M15), encoded by 1234380.3.2473_58.peg.
- 3-Hydroxy N-Desethylamiodarone (3-Hydroxy_MDEA) (M8) [cytosol] => 3-Hydroxy N-Desethylamiodarone (3-Hydroxy_MDEA) (M8) [extracellular space]. beta-glucuronidase reaction product export 3-Hydroxy N-Desethylamiodarone (3-Hydroxy_MDEA) (M8), no gene assigned.
- 3-Hydroxymorphinan O-Glucuronide [extracellular space] => 3-Hydroxymorphinan O-Glucuronide [cytosol]. transport of D-Glucuronate 3-Hydroxymorphinan O-Glucuronide, encoded by 1234380.3.2473_58.peg.
- 3-Hydroxymorphinan [cytosol] => 3-Hydroxymorphinan [extracellular space]. beta-glucuronidase reaction product export 3-Hydroxymorphinan, no gene assigned.
- 4-Dehydroxytempol 1-O-Glucuronide [extracellular space] => 4-Dehydroxytempol 1-O-Glucuronide [cytosol]. transport of D-Glucuronate 4-Dehydroxytempol 1-O-Glucuronide, encoded by 1234380.3.2473_58.peg.
- 4-Dehydroxytempol [cytosol] => 4-Dehydroxytempol [extracellular space]. beta-glucuronidase reaction product export 4-Dehydroxytempol, no gene assigned.
- 4-OH-midazolam-glucuronide [extracellular space] => 4-OH-midazolam-glucuronide [cytosol]. transport of D-Glucuronate 4-OH-midazolam-glucuronide, encoded by 1234380.3.2473_58.peg.
- 4-OH-midazolam [cytosol] => 4-OH-midazolam [extracellular space]. beta-glucuronidase reaction product export 4-OH-midazolam, no gene assigned.
- 4-Hydroxydiclofenac Glucuronide [extracellular space] => 4-Hydroxydiclofenac Glucuronide [cytosol]. transport of D-Glucuronate 4-Hydroxydiclofenac Glucuronide, encoded by 1234380.3.2473_58.peg.
- 4-Hydroxydiclofenac [cytosol] => 4-Hydroxydiclofenac [extracellular space]. beta-glucuronidase reaction product export 4-Hydroxydiclofenac, no gene assigned.
- 4-Hydroxybenzyl Ketoprofen Glucuronide [extracellular space] => 4-Hydroxybenzyl Ketoprofen Glucuronide [cytosol]. transport of D-Glucuronate 4-Hydroxybenzyl Ketoprofen Glucuronide, encoded by 1234380.3.2473_58.peg.
- 4-Hydroxybenzyl Ketoprofen [cytosol] => 4-Hydroxybenzyl Ketoprofen [extracellular space]. beta-glucuronidase reaction product export 4-Hydroxybenzyl Ketoprofen, no gene assigned.
- 4-Hydroxy Levamisole Glucuronide [extracellular space] => 4-Hydroxy Levamisole Glucuronide [cytosol]. transport of D-Glucuronate 4-Hydroxy Levamisole Glucuronide, encoded by 1234380.3.2473_58.peg.
- 4-Hydroxy Levamisole (M1) [cytosol] => 4-Hydroxy Levamisole (M1) [extracellular space]. beta-glucuronidase reaction product export 4-Hydroxy Levamisole (M1), no gene assigned.
- 4-Hydroxymethamphetamine Glucuronide [extracellular space] => 4-Hydroxymethamphetamine Glucuronide [cytosol]. transport of D-Glucuronate 4-Hydroxymethamphetamine Glucuronide, encoded by 1234380.3.2473_58.peg.
- 4-Hydroxymethamphetamine [cytosol] => 4-Hydroxymethamphetamine [extracellular space]. beta-glucuronidase reaction product export 4-Hydroxymethamphetamine, no gene assigned.
- 4-Hydroxypropranolol Glucuronide [extracellular space] => 4-Hydroxypropranolol Glucuronide [cytosol]. transport of D-Glucuronate 4-Hydroxypropranolol Glucuronide, encoded by 1234380.3.2473_58.peg.
- 4-Hydroxypropanolol [cytosol] => 4-Hydroxypropanolol [extracellular space]. beta-glucuronidase reaction product export 4-Hydroxypropanolol, no gene assigned.
- 4-Hydroxy Triazolam Glucuronide [extracellular space] => 4-Hydroxy Triazolam Glucuronide [cytosol]. transport of D-Glucuronate 4-Hydroxy Triazolam Glucuronide, encoded by 1234380.3.2473_58.peg.
- 4-Hydroxytriazolam [cytosol] => 4-Hydroxytriazolam [extracellular space]. beta-glucuronidase reaction product export 4-Hydroxytriazolam, no gene assigned.
- 4-Hydroxyvoriconazole Glucuronide [extracellular space] => 4-Hydroxyvoriconazole Glucuronide [cytosol]. transport of D-Glucuronate 4-Hydroxyvoriconazole Glucuronide, encoded by 1234380.3.2473_58.peg.
- 4-Hydroxyvoriconazole [cytosol] => 4-Hydroxyvoriconazole [extracellular space]. beta-glucuronidase reaction product export 4-Hydroxyvoriconazole, no gene assigned.
- 5-hydroxy-fluvastatin-glucuronide [extracellular space] => 5-hydroxy-fluvastatin-glucuronide [cytosol]. transport of D-Glucuronate 5-hydroxy-fluvastatin-glucuronide, encoded by 1234380.3.2473_58.peg.
- 5-hydroxy-fluvastatin [cytosol] => 5-hydroxy-fluvastatin [extracellular space]. beta-glucuronidase reaction product export 5-hydroxy-fluvastatin, no gene assigned.
- 5-Hydroxy-Sulfapyridine-O-Glucuronide [extracellular space] => 5-Hydroxy-Sulfapyridine-O-Glucuronide [cytosol]. transport of D-Glucuronate 5-Hydroxy-Sulfapyridine-O-Glucuronide, encoded by 1234380.3.2473_58.peg.
- 5-Hydroxy-Sulfapyridine [cytosol] => 5-Hydroxy-Sulfapyridine [extracellular space]. beta-glucuronidase reaction product export 5-Hydroxy-Sulfapyridine, no gene assigned.
- 6-beta-OH-gliclazide-glucuronide [extracellular space] => 6-beta-OH-gliclazide-glucuronide [cytosol]. transport of D-Glucuronate 6-beta-OH-gliclazide-glucuronide, encoded by 1234380.3.2473_58.peg.
- 6-beta-OH-gliclazide [cytosol] => 6-beta-OH-gliclazide [extracellular space]. beta-glucuronidase reaction product export 6-beta-OH-gliclazide, no gene assigned.
- 6-hydroxy-fluvastatin-glucuronide [extracellular space] => 6-hydroxy-fluvastatin-glucuronide [cytosol]. transport of D-Glucuronate 6-hydroxy-fluvastatin-glucuronide, encoded by 1234380.3.2473_58.peg.
- 6-hydroxy-fluvastatin [cytosol] => 6-hydroxy-fluvastatin [extracellular space]. beta-glucuronidase reaction product export 6-hydroxy-fluvastatin, no gene assigned.
- 7-beta-OH-gliclazide-glucuronide [extracellular space] => 7-beta-OH-gliclazide-glucuronide [cytosol]. Transport of D-Glucuronate (in),7-beta-OH-gliclazide-glucuronide, encoded by 1234380.3.2473_58.peg.
- 7-beta-OH-gliclazide [cytosol] => 7-beta-OH-gliclazide [extracellular space]. beta-glucuronidase reaction product export,7-beta-OH-gliclazide, no gene assigned.
- 7-hydroxy-Efavirenz Glucuronide [extracellular space] => 7-hydroxy-Efavirenz Glucuronide [cytosol]. transport of D-Glucuronate 7-hydroxy-Efavirenz Glucuronide, encoded by 1234380.3.2473_58.peg.
- 7-hydroxy-Efavirenz [cytosol] => 7-hydroxy-Efavirenz [extracellular space]. beta-glucuronidase reaction product export 7-hydroxy-Efavirenz, no gene assigned.
- 8,14-Dihydroxyefavirenz Glucuronide [extracellular space] => 8,14-Dihydroxyefavirenz Glucuronide [cytosol]. transport of D-Glucuronate 8 14-Dihydroxyefavirenz Glucuronide, encoded by 1234380.3.2473_58.peg.
- 8,14-Dihydroxyefavirenz [cytosol] => 8,14-Dihydroxyefavirenz [extracellular space]. beta-glucuronidase reaction product export 8 14-Dihydroxyefavirenz, no gene assigned.
- 8-hydroxy-Efavirenz Glucuronide [extracellular space] => 8-hydroxy-Efavirenz Glucuronide [cytosol]. transport of D-Glucuronate 8-hydroxy-Efavirenz Glucuronide, encoded by 1234380.3.2473_58.peg.
- 8-hydroxy-Efavirenz [cytosol] => 8-hydroxy-Efavirenz [extracellular space]. beta-glucuronidase reaction product export 8-hydroxy-Efavirenz, no gene assigned.
- N-acetyl-D-glucosamine [extracellular space] + Phosphoenolpyruvate [cytosol] => N-acetyl-D-glucosamine 6-phosphate(2-) [cytosol] + Pyruvate [cytosol]. N-Acetyl-D-glucosamine transport via PEP:Pyr PTS (EC 2.7.1.69), encoded by PAC1_RS01815 and (PAC1_RS01555 or PAC1_RS03460) and unknown gene and (PAC1_RS01555 or PAC1_RS03460).
- Acetaminophen glucuronide [extracellular space] => Acetaminophen glucuronide [cytosol]. transport of D-Glucuronate Acetaminophen glucuronide, encoded by 1234380.3.2473_58.peg.
- Acetaminophen Glucuronide [extracellular space] => Acetaminophen Glucuronide [cytosol]. transport of D-Glucuronate Acetaminophen Glucuronide, encoded by 1234380.3.2473_58.peg.
- acetaminophen/ paracetamol [cytosol] => acetaminophen/ paracetamol [extracellular space]. beta-glucuronidase reaction product export Acetaminophen, no gene assigned.
- (R)-Acetoin [extracellular space] <=> (R)-Acetoin [cytosol]. R acetoin diffusion, no gene assigned.
- Acetyl 4-Aminobenzoylglycine Glucuronide [extracellular space] => Acetyl 4-Aminobenzoylglycine Glucuronide [cytosol]. transport of D-Glucuronate Acetyl 4-Aminobenzoylglycine Glucuronide, encoded by 1234380.3.2473_58.peg.
- Acetyl 4-Aminobenzoylglycine [cytosol] => Acetyl 4-Aminobenzoylglycine [extracellular space]. beta-glucuronidase reaction product export Acetyl 4-Aminobenzoylglycine, no gene assigned.
- Acetate [extracellular space] <=> Acetate [cytosol]. acetate transporter, no gene assigned.
- Adenosylcobalamin [extracellular space] + ATP [cytosol] + H2O [cytosol] => Adenosylcobalamin [cytosol] + ADP [cytosol] + H+ [cytosol] + phosphate [cytosol]. Adenosylcobalamin transport via ABC system, encoded by 1234380.3.115_56.peg or 1234380.3.116_55.peg or 1234380.3.360_56.peg.
- L-alanyl-L-aspartate [extracellular space] + ATP [cytosol] + H2O [cytosol] => ADP [cytosol] + L-alanyl-L-aspartate [cytosol] + H+ [cytosol] + phosphate [cytosol]. L-alanyl-L-aspartate transport via ABC system, encoded by PAC1_RS10855 or (PAC1_RS10850 or PAC1_RS06570) or PAC1_RS07580 or PAC1_RS10835.
- L-alanyl-L-glutamine [extracellular space] + ATP [cytosol] + H2O [cytosol] => ADP [cytosol] + L-alanyl-L-glutamine [cytosol] + H+ [cytosol] + phosphate [cytosol]. L-alanyl-L-glutamine transport via ABC system, encoded by PAC1_RS10855 or (PAC1_RS10850 or PAC1_RS06570) or PAC1_RS07580 or PAC1_RS10835.
- L-alanyl-L-glutamate [extracellular space] + ATP [cytosol] + H2O [cytosol] => ADP [cytosol] + L-alanyl-L-glutamate [cytosol] + H+ [cytosol] + phosphate [cytosol]. L-alanyl-L-glutamate transport via ABC system, encoded by PAC1_RS10855 or (PAC1_RS10850 or PAC1_RS06570) or PAC1_RS07580 or PAC1_RS10835.
- L-alanylglycine [extracellular space] + ATP [cytosol] + H2O [cytosol] => ADP [cytosol] + L-alanylglycine [cytosol] + H+ [cytosol] + phosphate [cytosol]. L-alanylglycine transport via ABC system, encoded by PAC1_RS10855 or (PAC1_RS10850 or PAC1_RS06570) or PAC1_RS07580 or PAC1_RS10835.
- L-alanyl-L-histidine [extracellular space] + ATP [cytosol] + H2O [cytosol] => ADP [cytosol] + L-alanyl-L-histidine [cytosol] + H+ [cytosol] + phosphate [cytosol]. L-alanyl-L-histidine transport via ABC system, encoded by PAC1_RS10855 or (PAC1_RS06570 or PAC1_RS10850) or PAC1_RS07580 or PAC1_RS10835.
- L-alanyl-L-leucine [extracellular space] + ATP [cytosol] + H2O [cytosol] => ADP [cytosol] + L-alanyl-L-leucine [cytosol] + H+ [cytosol] + phosphate [cytosol]. L-alanyl-L-leucine transport via ABC system, encoded by PAC1_RS10855 or (PAC1_RS10850 or PAC1_RS06570) or PAC1_RS07580 or PAC1_RS10835.
- L-alanine [extracellular space] <=> L-alanine [cytosol]. Transport of Alanine via Pat4, encoded by 1234380.3.1753.peg or 1234380.3.2403.peg or 1234380.3.2421.peg or 1234380.3.2422.peg.
- L-alanyl-L-threonine [extracellular space] + ATP [cytosol] + H2O [cytosol] => ADP [cytosol] + L-alanyl-L-threonine [cytosol] + H+ [cytosol] + phosphate [cytosol]. L-alanyl-L-threonine transport via ABC system, encoded by PAC1_RS10855 or (PAC1_RS06570 or PAC1_RS10850) or PAC1_RS07580 or PAC1_RS10835.
- L-alanine [extracellular space] + H+ [extracellular space] => L-alanine [cytosol] + H+ [cytosol]. L-alanine transport in via proton symport, encoded by PAC1_RS08990.
- Allantoin [extracellular space] + H+ [extracellular space] <=> Allantoin [cytosol] + H+ [cytosol]. Allatoin transport in via proton symport, encoded by (PAC1_RS11160 or PAC1_RS03190) or WP_015011422.1.
- 4-Hydroxyalprazolam Glucuronide [extracellular space] => 4-Hydroxyalprazolam Glucuronide [cytosol]. transport of D-Glucuronate 4-Hydroxyalprazolam Glucuronide, encoded by 1234380.3.2473_58.peg.
- 4-Hydroxyalprazolam [cytosol] => 4-Hydroxyalprazolam [extracellular space]. beta-glucuronidase reaction product export 4-Hydroxyalprazolam, no gene assigned.
- Alpha-Hydroxyalprazolam Glucuronide [extracellular space] => Alpha-Hydroxyalprazolam Glucuronide [cytosol]. transport of D-Glucuronate Alpha-Hydroxyalprazolam Glucuronide, encoded by 1234380.3.2473_58.peg.
- Alpha-Hydroxyalprazolam [cytosol] => Alpha-Hydroxyalprazolam [extracellular space]. beta-glucuronidase reaction product export Alpha-Hydroxyalprazolam, no gene assigned.
- Desmethylalfentanil Glucuronide (AM14 Glucuronide) [extracellular space] => Desmethylalfentanil Glucuronide (AM14 Glucuronide) [cytosol]. transport of D-Glucuronate Desmethylalfentanil Glucuronide (AM14 Glucuronide), encoded by 1234380.3.2473_58.peg.
- Desmethylalfentanil (AM14) [cytosol] => Desmethylalfentanil (AM14) [extracellular space]. beta-glucuronidase reaction product export Desmethylalfentanil (AM14), no gene assigned.
- AM1c (cyclosporine) [cytosol] => AM1c (cyclosporine) [extracellular space]. beta-glucuronidase reaction product export AM1c (cyclosporine), no gene assigned.
- AM1c-glucuronide (cyclosporine) [extracellular space] => AM1c-glucuronide (cyclosporine) [cytosol]. transport of D-Glucuronate AM1c-glucuronide (cyclosporine), encoded by 1234380.3.2473_58.peg.
- N-(4-Hydroxyphenyl)Propanamide Glucuronide (AM5 Glucuronide) [extracellular space] => N-(4-Hydroxyphenyl)Propanamide Glucuronide (AM5 Glucuronide) [cytosol]. transport of D-Glucuronate N-(4-Hydroxyphenyl)Propanamide Glucuronide (AM5 Glucuronide), encoded by 1234380.3.2473_58.peg.
- N-(4-Hydroxyphenyl)Propanamide (AM5) [cytosol] => N-(4-Hydroxyphenyl)Propanamide (AM5) [extracellular space]. beta-glucuronidase reaction product export N-(4-Hydroxyphenyl)Propanamide (AM5), no gene assigned.
- Desmethylnoralfentanil Glucuronide (AM6 Glucuronide) [extracellular space] => Desmethylnoralfentanil Glucuronide (AM6 Glucuronide) [cytosol]. transport of D-Glucuronate Desmethylnoralfentanil Glucuronide (AM6 Glucuronide), encoded by 1234380.3.2473_58.peg.
- Desmethylnoralfentanil (AM6) [cytosol] => Desmethylnoralfentanil (AM6) [extracellular space]. beta-glucuronidase reaction product export Desmethylnoralfentanil (AM6), no gene assigned.
- Carboxylamiodarone Glucuronide (M19) [extracellular space] => Carboxylamiodarone Glucuronide (M19) [cytosol]. transport of D-Glucuronate Carboxylamiodarone Glucuronide (M19), encoded by 1234380.3.2473_58.peg.
- Carboxylamiodarone (M12) [cytosol] => Carboxylamiodarone (M12) [extracellular space]. beta-glucuronidase reaction product export Carboxylamiodarone (M12), no gene assigned.
- Amiodarone Glucuronide (M16) [extracellular space] => Amiodarone Glucuronide (M16) [cytosol]. transport of D-Glucuronate Amiodarone Glucuronide (M16), encoded by 1234380.3.2473_58.peg.
- Amiodarone [cytosol] => Amiodarone [extracellular space]. beta-glucuronidase reaction product export Amiodarone, no gene assigned.
- Amantadine M6 Glucuronide [extracellular space] => Amantadine M6 Glucuronide [cytosol]. transport of D-Glucuronate Amantadine M6 Glucuronide, encoded by 1234380.3.2473_58.peg.
- Oxidation Product Of M3 M6 [cytosol] => Oxidation Product Of M3 M6 [extracellular space]. beta-glucuronidase reaction product export Oxidation Product Of M3 M6, no gene assigned.
- 4-Aminobenzoylglycine Glucuronide [extracellular space] => 4-Aminobenzoylglycine Glucuronide [cytosol]. transport of D-Glucuronate 4-Aminobenzoylglycine Glucuronide, encoded by 1234380.3.2473_58.peg.
- 4-Aminobenzoylglycine [cytosol] => 4-Aminobenzoylglycine [extracellular space]. beta-glucuronidase reaction product export 4-Aminobenzoylglycine, no gene assigned.
- Arbutin [extracellular space] + Phosphoenolpyruvate [cytosol] => Arbutin 6-phosphate [cytosol] + Pyruvate [cytosol]. arbutin transport via PEP:Pyr PTS, encoded by unknown gene and PAC1_RS05715 and PAC1_RS01815 and PAC1_RS05715 and PAC1_RS05715.
- D-Arabinose [extracellular space] + ATP [cytosol] + H2O [cytosol] => ADP [cytosol] + D-Arabinose [cytosol] + H+ [cytosol] + phosphate [cytosol]. L-arabinose transport via ABC system, no gene assigned.
- L-asparagine [extracellular space] + H+ [extracellular space] <=> L-asparagine [cytosol] + H+ [cytosol]. L-asparagine reversible transport via proton symport, no gene assigned.
- atorvastatin-acid [cytosol] => atorvastatin-acid [extracellular space]. beta-glucuronidase reaction product export atorvastatin-acid, no gene assigned.
- atorvastatin-acyl-glucuronide / G2 [extracellular space] => atorvastatin-acyl-glucuronide / G2 [cytosol]. transport of D-Glucuronate atorvastatin-acyl-glucuronide / G2, encoded by 1234380.3.2473_58.peg.
- atorvastatin-ether-glucuronide -G1 [extracellular space] => atorvastatin-ether-glucuronide -G1 [cytosol]. transport of D-Glucuronate atorvastatin-ether-glucuronide -G1, encoded by 1234380.3.2473_58.peg.
- atorvastatin-lactone-ether-glucuronide / G3 [extracellular space] => atorvastatin-lactone-ether-glucuronide / G3 [cytosol]. transport of D-Glucuronate atorvastatin-lactone-ether-glucuronide / G3, encoded by 1234380.3.2473_58.peg.
- atorvastatin-lactone [cytosol] => atorvastatin-lactone [extracellular space]. beta-glucuronidase reaction product export atorvastatin-lactone, no gene assigned.
- Bis-(P-Hydroxy-Phenyl)-Pyridyl-2-Methane Glucuronide [extracellular space] => Bis-(P-Hydroxy-Phenyl)-Pyridyl-2-Methane Glucuronide [cytosol]. transport of D-Glucuronate Bis-(P-Hydroxy-Phenyl)-Pyridyl-2-Methane Glucuronide, encoded by 1234380.3.2473_58.peg.
- (Bis-(P-Hydroxyphenyl)-Pyridyl-2-Methane [cytosol] => (Bis-(P-Hydroxyphenyl)-Pyridyl-2-Methane [extracellular space]. beta-glucuronidase reaction product export (Bis-(P-Hydroxyphenyl)-Pyridyl-2-Methane, no gene assigned.
- BILR 355 [cytosol] => BILR 355 [extracellular space]. beta-glucuronidase reaction product export BILR 355, no gene assigned.
- BILR M10 [extracellular space] => BILR M10 [cytosol]. transport of D-Glucuronate BILR M10, encoded by 1234380.3.2473_58.peg.
- BILR M12 [extracellular space] => BILR M12 [cytosol]. transport of D-Glucuronate BILR M12, encoded by 1234380.3.2473_58.peg.
- BILR M14 [cytosol] => BILR M14 [extracellular space]. beta-glucuronidase reaction product export BILR M14, no gene assigned.
- BILR M15 [extracellular space] => BILR M15 [cytosol]. transport of D-Glucuronate BILR M15, encoded by 1234380.3.2473_58.peg.
- BILR M16 [extracellular space] => BILR M16 [cytosol]. transport of D-Glucuronate BILR M16, encoded by 1234380.3.2473_58.peg.
- BILR M7 [cytosol] => BILR M7 [extracellular space]. beta-glucuronidase reaction product export BILR M7, no gene assigned.
- Bosentan Glucuronide [extracellular space] => Bosentan Glucuronide [cytosol]. transport of D-Glucuronate Bosentan Glucuronide, encoded by 1234380.3.2473_58.peg.
- Bosentan [cytosol] => Bosentan [extracellular space]. beta-glucuronidase reaction product export Bosentan, no gene assigned.
- ATP [cytosol] + Biotin [extracellular space] + H2O [cytosol] => ADP [cytosol] + Biotin [cytosol] + H+ [cytosol] + phosphate [cytosol]. Biotin transport via ABC system, encoded by 1234380.3.1519_18.peg.
- Benzoic Acid Glucuronide [extracellular space] => Benzoic Acid Glucuronide [cytosol]. transport of D-Glucuronate Benzoic acid glucuronide, encoded by 1234380.3.2473_58.peg.
- benzoate [cytosol] => benzoate [extracellular space]. beta-glucuronidase reaction product export Benzoate, no gene assigned.
- S-carboxy ibuprofen glucuronide [extracellular space] => S-carboxy ibuprofen glucuronide [cytosol]. Transport of D-Glucuronate (in),S-carboxy ibuprofen glucuronide, encoded by 1234380.3.2473_58.peg.
- S-carboxy ibuprofen [cytosol] => S-carboxy ibuprofen [extracellular space]. beta-glucuronidase reaction product export,S-carboxy ibuprofen, no gene assigned.
- calcium(2+) [extracellular space] + H+ [cytosol] => calcium(2+) [cytosol] + H+ [extracellular space]. Calcium transport via proton antiport, irreversible, no gene assigned.
- ATP [cytosol] + Cob(I)alamin [extracellular space] + H2O [cytosol] => ADP [cytosol] + Cob(I)alamin [cytosol] + H+ [cytosol] + phosphate [cytosol]. Cob(1)alamin transport via ABC system (EC 3.6.3.33), encoded by PAC1_RS00540 and unknown gene and PAC1_RS00535 and unknown gene.
- ATP [cytosol] + Cob(II)alamin [extracellular space] + H2O [cytosol] => ADP [cytosol] + Cob(II)alamin [cytosol] + H+ [cytosol] + phosphate [cytosol]. Cob(II)alamin transport via ABC system, encoded by PAC1_RS00540 and PAC1_RS00535 and unknown gene.
- Carbamazepine Glucuronide [extracellular space] => Carbamazepine Glucuronide [cytosol]. transport of D-Glucuronate Carbamazepine Glucuronide, encoded by 1234380.3.2473_58.peg.
- Carbamazepine [cytosol] => Carbamazepine [extracellular space]. beta-glucuronidase reaction product export Carbamazepine, no gene assigned.
- ATP [cytosol] + Cadmium [cytosol] + H2O [cytosol] => ADP [cytosol] + Cadmium [extracellular space] + H+ [cytosol] + phosphate [cytosol]. cadmium transport out via ABC system (EC 3.6.3.3, 3.6.3.46), encoded by PAC1_RS11325 or PAC1_RS03535.
- Cadmium [cytosol] + H+ [extracellular space] + potassium [extracellular space] <=> Cadmium [extracellular space] + H+ [cytosol] + potassium [cytosol]. cadmium transport out via antiport, reversible, encoded by PAC1_RS06320.
- potassium [extracellular space] <=> potassium [cytosol]. potassium transport via uniport reversible (facilitated diffusion), no gene assigned.
- H+ [extracellular space] + potassium [cytosol] => H+ [cytosol] + potassium [extracellular space]. potassium proton antiporter irreversible, encoded by PAC1_RS05445 or PAC1_RS05440.
- ATP [cytosol] + H2O [cytosol] + potassium [extracellular space] => ADP [cytosol] + H+ [extracellular space] + potassium [cytosol] + phosphate [cytosol]. H+/K+ Gastric/Non-Gastric P-ATPase And ABC ATPase (EC 3.6.3.10, 3.6.3.12), encoded by PAC1_RS00605 or PAC1_RS00600 or PAC1_RS00610.
- H+ [extracellular space] + potassium [extracellular space] + Zinc [cytosol] <=> H+ [cytosol] + potassium [cytosol] + Zinc [extracellular space]. Zinc transport out via antiport, encoded by PAC1_RS06320.
- ATP [cytosol] + H2O [cytosol] + Zinc [extracellular space] => ADP [cytosol] + H+ [cytosol] + phosphate [cytosol] + Zinc [cytosol]. zinc transport via ABC system (EC 3.6.3.5), encoded by (PAC1_RS03160 or PAC1_RS07790) and PAC1_RS03170 and (PAC1_RS03180 or PAC1_RS07780).
- CD6168 Glucuronide [extracellular space] => CD6168 Glucuronide [cytosol]. transport of D-Glucuronate CD6168 Glucuronide, encoded by 1234380.3.2473_58.peg.
- CD6168 [cytosol] => CD6168 [extracellular space]. beta-glucuronidase reaction product export CD6168, no gene assigned.
- cellobiose [extracellular space] + Phosphoenolpyruvate [cytosol] => 6-Phospho-beta-D-glucosyl-(1,4)-D-glucose [cytosol] + Pyruvate [cytosol]. cellobiose transport via PEPPyr PTS, encoded by PAC1_RS05905 and PAC1_RS05910.
- ATP [cytosol] + L-cysteinylglycine [extracellular space] + H2O [cytosol] => ADP [cytosol] + L-cysteinylglycine [cytosol] + H+ [cytosol] + phosphate [cytosol]. L-cysteinylglycine transport via ABC system, encoded by PAC1_RS10855 or (PAC1_RS10850 or PAC1_RS06570) or PAC1_RS07580 or PAC1_RS10835.
- Chloramphenicol 3-Glucuronide [extracellular space] => Chloramphenicol 3-Glucuronide [cytosol]. transport of D-Glucuronate Chloramphenicol 3-Glucuronide, encoded by 1234380.3.2473_58.peg.
- Chloramphenicol [cytosol] => Chloramphenicol [extracellular space]. beta-glucuronidase reaction product export Chloramphenicol, no gene assigned.
- Carboxycelecoxib Glucuronide [extracellular space] => Carboxycelecoxib Glucuronide [cytosol]. transport of D-Glucuronate Carboxycelecoxib Glucuronide, encoded by 1234380.3.2473_58.peg.
- Carboxycelecoxib [cytosol] => Carboxycelecoxib [extracellular space]. beta-glucuronidase reaction product export Carboxycelecoxib, no gene assigned.
- Celecoxib Glucuronide [extracellular space] => Celecoxib Glucuronide [cytosol]. transport of D-Glucuronate Celecoxib Glucuronide, encoded by 1234380.3.2473_58.peg.
- Celecoxib [cytosol] => Celecoxib [extracellular space]. beta-glucuronidase reaction product export Celecoxib, no gene assigned.
- Clopidogrel Carboxylic Acid [cytosol] => Clopidogrel Carboxylic Acid [extracellular space]. beta-glucuronidase reaction product export Clopidogrel Carboxylic Acid, no gene assigned.
- Clopidogrel Acyl-Beta-D-Glucuronide [extracellular space] => Clopidogrel Acyl-Beta-D-Glucuronide [cytosol]. transport of D-Glucuronate Clopidogrel Acyl-Beta-D-Glucuronide, encoded by 1234380.3.2473_58.peg.
- CO2 [extracellular space] <=> CO2 [cytosol]. CO2 Transporter via Diffusion, no gene assigned.
- Co2+ [cytosol] <=> Co2+ [extracellular space]. cobalt transport in/out via permease (no H+), encoded by PAC1_RS08725.
- cerivastatin-M1 [cytosol] => cerivastatin-M1 [extracellular space]. beta-glucuronidase reaction product export cerivastatin-M1, no gene assigned.
- cerivastatin-M23 [cytosol] => cerivastatin-M23 [extracellular space]. beta-glucuronidase reaction product export cerivastatin-M23, no gene assigned.
- cytosine [extracellular space] + H+ [extracellular space] <=> cytosine [cytosol] + H+ [cytosol]. cytosine transport inout via proton symporter, encoded by (unknown gene and WP_041446322.1) or (PAC1_RS11160 or PAC1_RS03190).

Subsystem: Transport, extracellular